SRR9205783.asm1 (Gibbons-Lab/2021_microbiome_course_data): Valine, leucine, and isoleucine metabolism
Organism: an organism or community that the file does not name
21 reactions and 21 genes.
The model file names no subsystems; reactions are grouped by the subsystem or pathway that their identifiers have in BiGG, VMH, KEGG or MetaCyc, so a group may be only a fragment of its pathway.

1. Dihydroxy-acid dehydratase (2,3-dihydroxy-3-methylbutanoate) (DHAD1), EC 4.2.1.9
   (R)-2,3-Dihydroxy-3-methylbutanoate => 3-Methyl-2-oxobutanoate + H2O  (cytosol)
   Genes: k141_19_50

2. 2-isopropylmalate synthase (IPPS), EC 2.3.3.13
   3-Methyl-2-oxobutanoate + Acetyl-CoA + H2O => 3-Carboxy-3-hydroxy-4-methylpentanoate + Coenzyme A + H+  (cytosol)
   Genes: k141_34_2 or k141_34_5

3. 2-isopropylmalate hydratase (IPPMIb), EC 4.2.1.33
   2-Isopropylmaleate + H2O <=> 3-Carboxy-3-hydroxy-4-methylpentanoate  (cytosol)
   Genes: k141_34_3 or k141_34_4 or (k141_34_3 and k141_34_4)

4. Valine transaminase (VALTA), EC 2.6.1.42, 2.6.1.6
   2-Oxoglutarate + L-Valine <=> 3-Methyl-2-oxobutanoate + L-Glutamate  (cytosol)
   Genes: k141_20_4 or k141_85_16

5. Valine-pyruvate aminotransferase (VPAMTr), EC 2.6.1.66
   3-Methyl-2-oxobutanoate + L-Alanine <=> Pyruvate + L-Valine  (cytosol)
   Genes: k141_1_7

6. 2-aceto-2-hydroxybutanoate synthase (ACHBS), EC 2.2.1.6
   2-Oxobutanoate + H+ + Pyruvate => (S)-2-Aceto-2-hydroxybutanoate + CO2  (cytosol)
   Genes: k141_126_47 or k141_19_49 or k141_34_42 or k141_82_21 or (k141_126_47 and k141_19_49) or (k141_126_47 and k141_34_42)

7. Ketol-acid reductoisomerase (2-Acetolactate) (KARA2), EC 1.1.1.86
   (S)-2-Aceto-2-hydroxybutanoate + H+ + Nicotinamide adenine dinucleotide phosphate - reduced <=> (R)-2,3-Dihydroxy-3-methylpentanoate + Nicotinamide adenine dinucleotide phosphate  (cytosol)
   Genes: k141_19_46

8. Dihydroxy-acid dehydratase (2,3-dihydroxy-3-methylpentanoate) (DHAD2), EC 4.2.1.9
   (R)-2,3-Dihydroxy-3-methylpentanoate => (S)-3-Methyl-2-oxopentanoate + H2O  (cytosol)
   Genes: k141_19_50

9. Isoleucine transaminase (ILETA), EC 2.6.1.42
   2-Oxoglutarate + L-Isoleucine <=> (S)-3-Methyl-2-oxopentanoate + L-Glutamate  (cytosol)
   Genes: k141_20_4

10. Leucine transaminase (LEUTA), EC 2.6.1.42, 2.6.1.6, 2.6.1.67
   2-Oxoglutarate + L-Leucine <=> 4-Methyl-2-oxopentanoate + L-Glutamate  (cytosol)
   Genes: k141_20_4

11. Leucine transaminase (irreversible) (LEUTAi), EC 2.6.1.42, 2.6.1.6, 2.6.1.67
   4-Methyl-2-oxopentanoate + L-Glutamate => 2-Oxoglutarate + L-Leucine  (cytosol)
   Genes: k141_96_39

12. Acetolactate synthase (ACLS), EC 2.2.1.6
   H+ + 2 Pyruvate => (S)-2-Acetolactate + CO2  (cytosol)
   Genes: k141_126_47 or k141_19_49 or k141_34_42 or k141_82_21 or (k141_126_47 and k141_19_49) or (k141_126_47 and k141_34_42)

13. Ketol-acid reductoisomerase (2,3-dihydroxy-3-methylbutanoate) (KARA1), EC 1.1.1.383, 1.1.1.86
   (R)-2,3-Dihydroxy-3-methylbutanoate + Nicotinamide adenine dinucleotide phosphate <=> (S)-2-Acetolactate + H+ + Nicotinamide adenine dinucleotide phosphate - reduced  (cytosol)
   Genes: k141_19_46

14. IBHH
   2 methylbutyraldehyde + Nicotinamide adenine dinucleotide - reduced <=> H+ + Isobutanol + Nicotinamide adenine dinucleotide  (cytosol)
   Genes: k141_16_28

15. 3-isopropylmalate dehydrogenase (IPMD), EC 1.1.1.85
   3-Carboxy-2-hydroxy-4-methylpentanoate + Nicotinamide adenine dinucleotide => 3-Carboxy-4-methyl-2-oxopentanoate + H+ + Nicotinamide adenine dinucleotide - reduced  (cytosol)
   Genes: k141_19_43 or k141_34_6

16. 2-Oxo-4-methyl-3-carboxypentanoate decarboxylation (OMCDC), EC 1.1.1.85
   3-Carboxy-4-methyl-2-oxopentanoate + H+ => 4-Methyl-2-oxopentanoate + CO2  (cytosol)
   Genes: k141_19_43 or k141_34_6 (can also be spontaneous)

17. 3-isopropylmalate dehydratase (IPPMIa), EC 4.2.1.33
   3-Carboxy-2-hydroxy-4-methylpentanoate <=> 2-Isopropylmaleate + H2O  (cytosol)
   Genes: k141_34_3 or k141_34_4 or (k141_34_3 and k141_34_4)

18. Isovaleryl CoA synthetase (IVCS)
   3-Methylbutanoic acid + ATP + Coenzyme A => AMP + Isovaleryl-CoA + Diphosphate  (cytosol)
   Genes: k141_28_46

19. MB2CFO
   Flavin adenine dinucleotide oxidized + 2-methylbutanoyl-CoA => Trans-2-Methylbut-2-enoyl-CoA + Flavin adenine dinucleotide reduced + 4 H+  (cytosol)
   Genes: k141_34_56

20. L-threonine deaminase (THRD_L), EC 4.3.1.19
   L-Threonine => 2-Oxobutanoate + Ammonium  (cytosol)
   Genes: k141_19_49 or k141_22_12 or k141_9_48

21. Isoleucine biosynthesi step i (ilvg)
   2-Oxobutanoate + Hydroxy ethyl Thiamin diphosphate => (S)-2-Aceto-2-hydroxybutanoate + Thiamine diphosphate  (cytosol)
   Genes: k141_19_49